BPE_RA5 (Devlin-Moyer/macaw): Ethylbenzene degradation
Organism: an organism or community that the file does not name
5 reactions and 4 genes.

1. rxn03724 (R05424), EC 1.14.12.12
   Ethylbenzene ⇌ 2 H+ + Styrene  (system)
   Genes: BP0586

2. rxn11656 (R05425), EC 1.14.12.12
   NADH + Oxygen + H+ + Ethylbenzene ⇌ H2O + NAD+ + (S)-1-Phenylethanol  (system)
   Genes: BP0586

3. rxn11657 (R05426), EC 1.14.12.12
   NADH + Oxygen + H+ + (S)-1-Phenylethanol ⇌ 2 H2O + NAD+ + Acetophenone  (system)
   Genes: BP0586

4. rxn03727 (R05427), EC 1.14.12.12
   Oxygen + 2 Acetophenone ⇌ 2 2-Hydroxyacetophenone  (system)
   Genes: BP0586

5. rxn03796 (R05506), EC 2.3.1.16, 2.3.1.-
   CoA + Benzoylacetyl-CoA ⇌ Acetyl-CoA + Benzoyl-CoA  (system)
   Genes: BP2059 or BP0668 or BP2099

Genes: BP0586, BP2059, BP0668, BP2099